A KEGG organism pathway
Organism: Acetivibrio thermocellus DSM 1313 (Prokaryotes > Bacteria > Clostridia > Acetivibrio)
Projected from a reference pathway through KEGG orthologs, so not all of it need apply to this organism.

Reaction sequence 1 (genes listed for only part of it)
1. Sulfate => Adenylyl sulfate. ATP + Sulfate <=> Diphosphate + Adenylyl sulfate (R00529, EC 2.7.7.4). Catalysed by bifunctional enzyme CysN/CysC: Clo1313_0120; sulfate adenylyltransferase subunit 2: Clo1313_0119.
2. Adenylyl sulfate => 3'-Phosphoadenylyl sulfate. ATP + Adenylyl sulfate <=> ADP + 3'-Phosphoadenylyl sulfate (R00509, EC 2.7.1.25). Catalysed by bifunctional enzyme CysN/CysC: Clo1313_0120.
3. 3'-Phosphoadenylyl sulfate => Sulfite. Thioredoxin + 3'-Phosphoadenylyl sulfate <=> Thioredoxin disulfide + Sulfite + Adenosine 3',5'-bisphosphate (R02021, EC 1.8.4.8). Catalysed by phosphoadenosine phosphosulfate reductase: Clo1313_0118.
4. Sulfite => Hydrogen sulfide. Reaction R00858 or R00859. No gene is listed for this step.

Further reactions
- Hydrogen sulfide => L-Cysteine. O-Acetyl-L-serine + Hydrogen sulfide <=> L-Cysteine + Acetate (R00897, EC 2.5.1.47). Catalysed by cysteine synthase: Clo1313_2326.

The pathway described above: Sulfur cycle - Acetivibrio thermocellus DSM 1313
KEGG pathway ctx01320
Class: Pathway map

Sulfur is one of the six most common chemical elements CHNOPS that constitute living organisms. This map shows a biogeochemical cycle of sulfur compounds and how different microorganisms are responsible for chemical transformations under different environments including atmospheric, hydrospheric and lithospheric environments. Details of chemical reactions and responsible enzymes are shown in map00920 for Sulfur metabolism. Here chemical transformations are represented by KEGG modules, including sulfur reduction from elemental sulfur to hydrogen sulfide by sulfur-reducing bacteria and archaea, sulfide oxidation from hydrogen sulfide to elemental sulfur by sulfur-oxidizing phototrophs, sulfur oxidataion from thiosulfate to sulfate by sulfur-oxidizing chemotrophs, dissimilatory sulfate reduction by sulfate-reducing bacteria and archaea, and assimilatory sulfate reduction by both prokaryotes and eukaryotes excluding animals.

Modules complete in this genome
- Cysteine biosynthesis, serine => cysteine (M00021)
